One subsystem of 1262993.0 (lanl/friendlyNets), a genome-scale metabolic model of Firmicutes bacterium CAG:791: 8 reactions and 6 genes.
The model file names no subsystems; reactions are grouped by the subsystem or pathway that their identifiers have in BiGG, VMH, KEGG or MetaCyc, so a group may be only a fragment of its pathway.

reaction | equation | compartment | EC | gene rule | PMID
5,10-methylenetetrahydrofolate:NADP+ oxidoreductase | NADP + 5-10-Methylenetetrahydrofolate <=> 5-10-Methenyltetrahydrofolate + NADPH | cytosol | 1.5.1.5 | CCX65517.1 | -
5,10-Methenyltetrahydrofolate 5-hydrolase(decyclizing) | H2O + 5-10-Methenyltetrahydrofolate <=> 10-Formyltetrahydrofolate + H+ | cytosol | 3.5.4.9 | CCX65517.1 | -
rxn03005 | N-Formyl-GAR + 2 H+ + Tetrahydrofolate <=> GAR + H2O + 5-10-Methenyltetrahydrofolate | cytosol | 2.1.2.2 | CCX63443.1 | -
S-Aminomethyldihydrolipoylprotein:(6S)-tetrahydrofolate aminomethyltransferase (ammonia-forming) | H2O + 5-10-Methenyltetrahydrofolate <=> H+ + 5-Formyltetrahydrofolate | cytosol | 2.1.2.10 | CCX65217.1 | -
5-Formyltetrahydrofolate cyclo-ligase (ADP-forming) | 5-Formyltetrahydrofolate + ATP => ADP + Phosphate + 5-10-Methenyltetrahydrofolate | cytosol | 6.3.3.2 | CCX63501.1 | -
Formate:tetrahydrofolate ligase (ADP-forming) | ATP + Formate + Tetrahydrofolate => ADP + Phosphate + 10-Formyltetrahydrofolate | cytosol | 6.3.4.3 | CCX67117.1 | -
5,6,7,8-Tetrahydrofolate:NADP+ oxidoreductase | NADP + Tetrahydrofolate <=> NADPH + H+ + Dihydrofolate | cytosol | 1.5.1.3 | CCX65183.1 | -
Dihydrofolate:NADP+ oxidoreductase | Dihydrofolate + NADP <=> Folate + NADPH + H+ | cytosol | 1.5.1.3 | CCX65183.1 | -

Genes: CCX65517.1, CCX63501.1, CCX67117.1, CCX63443.1, CCX65217.1, CCX65183.1

Subsystem: One carbon pool by folate